Biosynthesis of secondary metabolites - Chlorobaculum limnaeum (part 2 of 3)
KEGG pathway clz01110
Organism: Chlorobaculum limnaeum (Prokaryotes > Bacteria > Chlorobiota > Chlorobaculum)
Derived from the reference map by orthology, which does not show that the pathway is active here.

## Siroheme biosynthesis, glutamyl-tRNA => siroheme (module M00846, partly present)
(5) Hydroxymethylbilane <=> Uroporphyrinogen III. Reaction R03165 (BIU88_03575, BIU88_11230), as in step 6 of module M00121.
(6) Uroporphyrinogen III <=> Precorrin 2. 2 S-Adenosyl-L-methionine + Uroporphyrinogen III <=> 2 S-Adenosyl-L-homocysteine + Precorrin 2 (R03194, EC 2.1.1.107). Catalysed by uroporphyrin-III C-methyltransferase: BIU88_09265; uroporphyrinogen III methyltransferase / synthase: BIU88_11230.
(7) Precorrin 2 <=> Sirohydrochlorin. Precorrin 2 + NAD+ <=> Sirohydrochlorin + NADH + H+ (R03947, EC 1.3.1.76). Catalysed by precorrin-2 dehydrogenase: BIU88_11235.
(8) Sirohydrochlorin <=> Siroheme. Reaction R02864. No gene is listed for this step.

## Shikimate pathway, phosphoenolpyruvate + erythrose-4P => chorismate (module M00022, partly present)
(1) Phosphoenolpyruvate + D-Erythrose 4-phosphate <=> 2-Dehydro-3-deoxy-D-arabino-heptonate 7-phosphate. Phosphoenolpyruvate + D-Erythrose 4-phosphate + H2O <=> 2-Dehydro-3-deoxy-D-arabino-heptonate 7-phosphate + Orthophosphate (R01826, EC 2.5.1.54). Catalysed by 3-deoxy-7-phosphoheptulonate synthase: BIU88_06190.
(2) 2-Dehydro-3-deoxy-D-arabino-heptonate 7-phosphate <=> 3-Dehydroquinate. 2-Dehydro-3-deoxy-D-arabino-heptonate 7-phosphate <=> 3-Dehydroquinate + Orthophosphate (R03083, EC 4.2.3.4). Catalysed by 3-dehydroquinate synthase: BIU88_03705.
(3) 3-Dehydroquinate <=> 3-Dehydroshikimate. 3-Dehydroquinate <=> 3-Dehydroshikimate + H2O (R03084, EC 4.2.1.10). Catalysed by 3-dehydroquinate dehydratase II: BIU88_05135.
(4) 3-Dehydroshikimate <=> Shikimate. Reaction R02413. No gene is listed for this step.
(5) Shikimate <=> Shikimate 3-phosphate. ATP + Shikimate <=> ADP + Shikimate 3-phosphate (R02412, EC 2.7.1.71). Catalysed by shikimate kinase: BIU88_03710.
(6) Shikimate 3-phosphate <=> 5-O-(1-Carboxyvinyl)-3-phosphoshikimate. Phosphoenolpyruvate + Shikimate 3-phosphate <=> Orthophosphate + 5-O-(1-Carboxyvinyl)-3-phosphoshikimate (R03460, EC 2.5.1.19). Catalysed by 3-phosphoshikimate 1-carboxyvinyltransferase: BIU88_10425.
(7) 5-O-(1-Carboxyvinyl)-3-phosphoshikimate <=> Chorismate. 5-O-(1-Carboxyvinyl)-3-phosphoshikimate <=> Chorismate + Orthophosphate (R01714, EC 4.2.3.5). Catalysed by chorismate synthase: BIU88_03550.

## Ornithine-ammonia cycle (module M00978, partly present)
(1) Ammonia <=> L-Glutamine. ATP + L-Glutamate + Ammonia <=> ADP + Orthophosphate + L-Glutamine (R00253, EC 6.3.1.2). Catalysed by glutamine synthetase: BIU88_03685.
(2) L-Glutamine <=> Carbamoyl phosphate. 2 ATP + L-Glutamine + HCO3- + H2O <=> 2 ADP + Orthophosphate + L-Glutamate + Carbamoyl phosphate (R00575, EC 6.3.5.5). Catalysed by carbamoyl-phosphate synthase large subunit: BIU88_02330, BIU88_02720; carbamoyl-phosphate synthase small subunit: BIU88_11410.
(3) Carbamoyl phosphate <=> L-Citrulline. Carbamoyl phosphate + L-Ornithine <=> Orthophosphate + L-Citrulline (R01398, EC 2.1.3.3). Catalysed by ornithine carbamoyltransferase: BIU88_05450.
(4) L-Citrulline <=> N-(L-Arginino)succinate. ATP + L-Citrulline + L-Aspartate <=> AMP + Diphosphate + N-(L-Arginino)succinate (R01954, EC 6.3.4.5). Catalysed by argininosuccinate synthase: BIU88_05440.
(5) N-(L-Arginino)succinate <=> L-Arginine. N-(L-Arginino)succinate <=> Fumarate + L-Arginine (R01086, EC 4.3.2.1). Catalysed by argininosuccinate lyase: BIU88_05835.
(6) L-Arginine <=> CO2 + Ammonia. Reaction R13308. No gene is listed for this step.

## Glyoxylate cycle (module M00012, partly present)
(1) Acetyl-CoA + Oxaloacetate <=> Citrate. Citrate + CoA <=> Acetyl-CoA + H2O + Oxaloacetate (R00351, EC 2.3.3.1). Catalysed by citrate synthase: BIU88_09920.
(2) Citrate <=> cis-Aconitate. Citrate <=> cis-Aconitate + H2O (R01325, EC 4.2.1.3). Catalysed by aconitate hydratase 2 / 2-methylisocitrate dehydratase: BIU88_08500.
(3) cis-Aconitate <=> Isocitrate. Isocitrate <=> cis-Aconitate + H2O (R01900, EC 4.2.1.3). Catalysed by aconitate hydratase 2 / 2-methylisocitrate dehydratase: BIU88_08500.
(4) Isocitrate <=> Glyoxylate. Reaction R00479. No gene is listed for this step.
(5) Acetyl-CoA + Glyoxylate => (S)-Malate. Reaction R00472 or R00473 then R10612. No gene is listed for this step.
(6) (S)-Malate <=> Oxaloacetate. (S)-Malate + NAD+ <=> Oxaloacetate + NADH + H+ (R00342, EC 1.1.1.37). Catalysed by malate dehydrogenase: BIU88_03150.

## Pantothenate biosynthesis, valine/L-aspartate => pantothenate (module M00119, partly present)
(1) L-Valine <=> 3-Methyl-2-oxobutanoic acid. Reaction R01214 (BIU88_02670), as in step 5 of module M00019.
(2) 3-Methyl-2-oxobutanoic acid <=> 2-Dehydropantoate. 5,10-Methylenetetrahydrofolate + 3-Methyl-2-oxobutanoic acid + H2O <=> Tetrahydrofolate + 2-Dehydropantoate (R01226, EC 2.1.2.11). Catalysed by 3-methyl-2-oxobutanoate hydroxymethyltransferase: BIU88_04100.
(3) 2-Dehydropantoate <=> (R)-Pantoate. Reaction R02472. No gene is listed for this step.
(4) New starting compound: L-Aspartate <=> beta-Alanine. L-Aspartate <=> beta-Alanine + CO2 (R00489, EC 4.1.1.11). Catalysed by aspartate 1-decarboxylase: BIU88_01120.
(5) (R)-Pantoate + beta-Alanine <=> Pantothenate. ATP + (R)-Pantoate + beta-Alanine <=> AMP + Diphosphate + Pantothenate (R02473, EC 6.3.2.1). Catalysed by pantoate--beta-alanine ligase: BIU88_02435.

## Zeaxanthin biosynthesis, lycopene => beta-carotene => zeaxanthin (module M01045, partly present)
(1) Lycopene <=> gamma-Carotene (R05341, EC 5.5.1.19). Catalysed by lycopene cyclase CruA: BIU88_09110, BIU88_11000.
(2) gamma-Carotene <=> beta-Carotene (R03824, EC 5.5.1.19). Catalysed by lycopene cyclase CruA: BIU88_09110, BIU88_11000.
(3) beta-Carotene <=> beta-Cryptoxanthin. Reaction R07558. No gene is listed for this step.
(4) beta-Cryptoxanthin <=> Zeaxanthin. Reaction R07559. No gene is listed for this step.

## Further reactions
- D-Ribulose 1,5-bisphosphate <=> 2-Phosphoglycolate + 3-Phospho-D-glycerate. D-Ribulose 1,5-bisphosphate + Oxygen <=> 3-Phospho-D-glycerate + 2-Phosphoglycolate (R03140, EC 4.1.1.39). Catalysed by ribulose-bisphosphate carboxylase large chain: BIU88_02105.
- 2-Phosphoglycolate <=> Glycolate. 2-Phosphoglycolate + H2O <=> Glycolate + Orthophosphate (R01334, EC 3.1.3.18). Catalysed by phosphoglycolate phosphatase: BIU88_04830, BIU88_06600, BIU88_08935.
- Glyoxylate + L-Glutamate <=> 2-Oxoglutarate + Glycine. Glycine + 2-Oxoglutarate <=> Glyoxylate + L-Glutamate (R00372, EC 2.6.1.-). Catalysed by 2-aminoadipate transaminase: BIU88_00125.
- Glycine <=> L-Serine. 5,10-Methylenetetrahydrofolate + Glycine + H2O <=> Tetrahydrofolate + L-Serine (R00945, EC 2.1.2.1). Catalysed by glycine hydroxymethyltransferase: glyA (BIU88_02730).
- Glycine <=> Ammonia. Glycine + Tetrahydrofolate + NAD+ <=> 5,10-Methylenetetrahydrofolate + Ammonia + CO2 + NADH + H+ (R01221, EC 1.4.1.27). Catalysed by glycine cleavage system P protein (glycine dehydrogenase) subunit 1: BIU88_02565; glycine cleavage system P protein (glycine dehydrogenase) subunit 2: BIU88_11825; dihydrolipoyl dehydrogenase: BIU88_04405; glycine cleavage system T protein (aminomethyltransferase): BIU88_02025; glycine cleavage system H protein: BIU88_02560.
- 2-Methoxy-6-all-trans-polyprenyl-1,4-benzoquinol <=> 5-Methoxy-2-methyl-3-(all-trans-polyprenyl)benzene-1,4-diol. S-Adenosyl-L-methionine + 2-Methoxy-6-all-trans-polyprenyl-1,4-benzoquinol <=> S-Adenosyl-L-homocysteine + 5-Methoxy-2-methyl-3-(all-trans-polyprenyl)benzene-1,4-diol (R09737, EC 2.1.1.201). Catalysed by demethylmenaquinone methyltransferase / 2-methoxy-6-polyprenyl-1,4-benzoquinol methylase: BIU88_09085.
- D-Fructose 6-phosphate <=> D-Mannose 6-phosphate. D-Mannose 6-phosphate <=> D-Fructose 6-phosphate (R00772, EC 5.3.1.8). Catalysed by mannose-1-phosphate guanylyltransferase / mannose-6-phosphate isomerase: BIU88_01450.
- D-Mannose 6-phosphate <=> D-Mannose 1-phosphate (R01818, EC 5.4.2.8). Catalysed by phosphomannomutase: BIU88_01160.
- D-Mannose 1-phosphate <=> GDP-mannose. GTP + D-Mannose 1-phosphate <=> Diphosphate + GDP-mannose (R00885, EC 2.7.7.13). Catalysed by mannose-1-phosphate guanylyltransferase: BIU88_11040; mannose-1-phosphate guanylyltransferase: BIU88_12050; mannose-1-phosphate guanylyltransferase / mannose-6-phosphate isomerase: BIU88_01450.
- Anthraniloyl-CoA <=> 2-Methylquinolin-4-ol. Anthraniloyl-CoA + 2 Malonyl-CoA <=> 2-Methylquinolin-4-ol + 3 CO2 + 3 CoA (R12049, EC 2.3.1.-). Catalysed by acyl carrier protein: BIU88_11805.
- Indoleglycerol phosphate <=> Indole. Indoleglycerol phosphate <=> Indole + D-Glyceraldehyde 3-phosphate (R02340, EC 4.2.1.20). Catalysed by tryptophan synthase alpha chain: BIU88_08435; tryptophan synthase beta chain: BIU88_08365; tryptophan synthase beta chain: BIU88_00765.
- L-Methionine <=> S-Adenosyl-L-methionine. Orthophosphate + Diphosphate + S-Adenosyl-L-methionine <=> ATP + L-Methionine + H2O (R00177, EC 2.5.1.6). Catalysed by S-adenosylmethionine synthetase: BIU88_07510, BIU88_08460.
- ADP-glucose <=> Amylose. ADP-glucose + Amylose <=> ADP + Amylose (R02421, EC 2.4.1.21). Catalysed by starch synthase: BIU88_10800.
- Lycopene <=> 1-Hydroxy-1,2-dihydrolycopene. Lycopene + H2O <=> 1-Hydroxy-1,2-dihydrolycopene (R07519, EC 4.2.1.131). Catalysed by carotenoid 1,2-hydratase: BIU88_01405.
- Anhydrorhodovibrin <=> Rhodovibrin. Anhydrorhodovibrin + H2O <=> Rhodovibrin (R07522, EC 4.2.1.131). Catalysed by carotenoid 1,2-hydratase: BIU88_01405.
- gamma-Carotene <=> 1'-Hydroxy-gamma-carotene. gamma-Carotene + H2O <=> 1'-Hydroxy-gamma-carotene (R07516, EC 4.2.1.131). Catalysed by carotenoid 1,2-hydratase: BIU88_01405.
- Prephenate <=> Phenylpyruvate. Prephenate <=> Phenylpyruvate + H2O + CO2 (R01373, EC 4.2.1.51). Catalysed by prephenate dehydratase: BIU88_02360.
- Phenylpyruvate <=> L-Phenylalanine. L-Phenylalanine + 2-Oxoglutarate <=> Phenylpyruvate + L-Glutamate (R00694, EC 2.6.1.1, 2.6.1.9). Catalysed by aspartate aminotransferase: BIU88_06275; histidinol-phosphate aminotransferase: BIU88_04730.
- L-Arogenate <=> L-Phenylalanine. L-Arogenate <=> L-Phenylalanine + H2O + CO2 (R00691, EC 4.2.1.51). Catalysed by prephenate dehydratase: BIU88_02360.
- trans,trans-Farnesyl diphosphate <=> di-trans,poly-cis-Undecaprenyl diphosphate. trans,trans-Farnesyl diphosphate + 8 Isopentenyl diphosphate <=> di-trans,poly-cis-Undecaprenyl diphosphate + 8 Diphosphate (R06447, EC 2.5.1.31). Catalysed by undecaprenyl diphosphate synthase: BIU88_01205.
- trans,trans-Farnesyl diphosphate <=> all-trans-Octaprenyl diphosphate. trans,trans-Farnesyl diphosphate + 5 Isopentenyl diphosphate <=> all-trans-Octaprenyl diphosphate + 5 Diphosphate (R09248, EC 2.5.1.90). Catalysed by octaprenyl-diphosphate synthase: BIU88_06320.
- S-Farnesyl protein <=> Protein C-terminal S-farnesyl-L-cysteine. S-Farnesyl protein + H2O <=> Protein C-terminal S-farnesyl-L-cysteine + Peptide (R09845, EC 3.4.24.84). Catalysed by STE24 endopeptidase: BIU88_02980.
- Acyl-carrier protein + Malonyl-CoA <=> Malonyl-[acyl-carrier protein]. Malonyl-CoA + Acyl-carrier protein <=> CoA + Malonyl-[acyl-carrier protein] (R01626, EC 2.3.1.39). Catalysed by [acyl-carrier-protein] S-malonyltransferase: BIU88_11795.
- Acetyl-CoA + Oxaloacetate <=> Citrate. ATP + Citrate + CoA <=> ADP + Orthophosphate + Acetyl-CoA + Oxaloacetate (R00352, EC 2.3.3.8). Catalysed by ATP-citrate lyase alpha-subunit: BIU88_05570; ATP-citrate lyase beta-subunit: BIU88_05565.
- Acetyl-CoA <=> Malonyl-CoA. ATP + Acetyl-CoA + HCO3- <=> ADP + Orthophosphate + Malonyl-CoA (R00742, EC 6.4.1.2). Catalysed by acetyl-CoA carboxylase, biotin carboxylase subunit: BIU88_00590; acetyl-CoA carboxylase carboxyl transferase subunit alpha: BIU88_00610; acetyl-CoA carboxylase carboxyl transferase subunit beta: BIU88_02915; acetyl-CoA carboxylase biotin carboxyl carrier protein: BIU88_00595.
- Acetaldehyde <=> Acetate. Acetaldehyde + NAD+ + H2O <=> Acetate + NADH + H+ (R00710, EC 1.2.1.3). Catalysed by aldehyde dehydrogenase (NAD+): BIU88_10235.
- Acetate <=> Acetyl-CoA. ATP + Acetate + CoA <=> AMP + Diphosphate + Acetyl-CoA (R00235, EC 6.2.1.1). Catalysed by acetyl-CoA synthetase: BIU88_02420.
- Malonyl-CoA <=> Dodecanoyl-[acyl-carrier protein]. Malonyl-CoA + Acetyl-CoA <=> Dodecanoyl-[acyl-carrier protein] (R11671). Catalysed by 3-oxoacyl-[acyl-carrier protein] reductase: BIU88_00510, BIU88_04490, BIU88_06460, BIU88_11800; enoyl-[acyl-carrier protein] reductase I: BIU88_01700; [acyl-carrier-protein] S-malonyltransferase: BIU88_11795.
- L-Aspartate <=> Oxaloacetate. L-Aspartate + 2-Oxoglutarate <=> Oxaloacetate + L-Glutamate (R00355, EC 2.6.1.1). Catalysed by aspartate aminotransferase: BIU88_06275.
- 3-(O-Geranylgeranyl)-sn-glycerol 1-phosphate <=> 2,3-Bis-(O-geranylgeranyl)-sn-glycerol 1-phosphate. Geranylgeranyl diphosphate + 3-(O-Geranylgeranyl)-sn-glycerol 1-phosphate <=> Diphosphate + 2,3-Bis-(O-geranylgeranyl)-sn-glycerol 1-phosphate (R04520, EC 2.5.1.42). Catalysed by geranylgeranylglycerol-phosphate geranylgeranyltransferase: BIU88_04485.
- Pyruvate <=> Acetyl-CoA. Pyruvate + CoA + NAD+ <=> Acetyl-CoA + CO2 + NADH + H+ (R00209, EC 1.2.1.104). Catalysed by dihydrolipoyl dehydrogenase: BIU88_04405.
- Pyruvate <=> Acetyl-CoA. 2 Reduced ferredoxin + Acetyl-CoA + CO2 + 2 H+ <=> 2 Oxidized ferredoxin + Pyruvate + CoA (R01196, EC 1.2.7.1, 1.2.7.11). Catalysed by 2-oxoglutarate/2-oxoacid ferredoxin oxidoreductase subunit alpha: BIU88_00620, BIU88_05585; 2-oxoglutarate/2-oxoacid ferredoxin oxidoreductase subunit beta: BIU88_00615, BIU88_05590; pyruvate-ferredoxin/flavodoxin oxidoreductase: BIU88_02550.
- Oxaloacetate <=> Phosphoenolpyruvate. GTP + Oxaloacetate <=> GDP + Phosphoenolpyruvate + CO2 (R00431, EC 4.1.1.32). Catalysed by phosphoenolpyruvate carboxykinase (GTP): BIU88_11180.
- Oxaloacetate <=> Phosphoenolpyruvate. ITP + Oxaloacetate <=> IDP + Phosphoenolpyruvate + CO2 (R00726, EC 4.1.1.32). Catalysed by phosphoenolpyruvate carboxykinase (GTP): BIU88_11180.
- Sinapyl alcohol <=> Syringyl lignin (R03919, EC 1.11.1.21). Catalysed by catalase-peroxidase: BIU88_03300.
- L-Tyrosine <=> 3-(4-Hydroxyphenyl)pyruvate. L-Tyrosine + 2-Oxoglutarate <=> 3-(4-Hydroxyphenyl)pyruvate + L-Glutamate (R00734, EC 2.6.1.1, 2.6.1.9). Catalysed by aspartate aminotransferase: BIU88_06275; histidinol-phosphate aminotransferase: BIU88_04730.
- Coniferyl alcohol <=> Guaiacyl lignin (R02596, EC 1.11.1.21). Catalysed by catalase-peroxidase: BIU88_03300.
- 4-Coumaryl alcohol <=> p-Hydroxyphenyl lignin (R04007, EC 1.11.1.21). Catalysed by catalase-peroxidase: BIU88_03300.
- Geranylgeranyl diphosphate <=> Phytyl diphosphate. Geranylgeranyl diphosphate + 3 H+ + 3 NADPH <=> Phytyl diphosphate + 3 NADP+ (R02063, EC 1.3.1.83). Catalysed by geranylgeranyl diphosphate/geranylgeranyl-bacteriochlorophyllide a reductase: BIU88_11310.
- all-trans-Neurosporene <=> Chloroxanthin. all-trans-Neurosporene + H2O <=> Chloroxanthin (R07532, EC 4.2.1.131). Catalysed by carotenoid 1,2-hydratase: BIU88_01405.
- Spheroidene <=> Hydroxyspheroidene. Spheroidene + H2O <=> Hydroxyspheroidene (R07536, EC 4.2.1.131). Catalysed by carotenoid 1,2-hydratase: BIU88_01405.
- Spheroidenone <=> Hydroxyspheroidenone. Spheroidenone + H2O <=> Hydroxyspheroidenone (R07539, EC 4.2.1.131). Catalysed by carotenoid 1,2-hydratase: BIU88_01405.
- Dimethylallyl diphosphate <=> tRNA containing 6-isopentenyladenosine. Dimethylallyl diphosphate + tRNA adenine <=> Diphosphate + tRNA containing 6-isopentenyladenosine (R01122, EC 2.5.1.75). Catalysed by tRNA dimethylallyltransferase: BIU88_06230.
- Dimethylallyl diphosphate <=> 1-Hydroxy-2-methyl-2-butenyl 4-diphosphate. Dimethylallyl diphosphate + 2 Oxidized ferredoxin + H2O <=> 1-Hydroxy-2-methyl-2-butenyl 4-diphosphate + 2 Reduced ferredoxin + 2 H+ (R08210, EC 1.17.7.4). Catalysed by 4-hydroxy-3-methylbut-2-en-1-yl diphosphate reductase: BIU88_01305.
- 2-Oxoglutarate <=> Succinyl-CoA. 2 Reduced ferredoxin + Succinyl-CoA + CO2 + 2 H+ <=> 2 Oxidized ferredoxin + 2-Oxoglutarate + CoA (R01197, EC 1.2.7.11, 1.2.7.3). Catalysed by 2-oxoglutarate/2-oxoacid ferredoxin oxidoreductase subunit alpha: BIU88_00620, BIU88_05585; 2-oxoglutarate/2-oxoacid ferredoxin oxidoreductase subunit beta: BIU88_00615, BIU88_05590.
- 2-Oxoglutarate <=> Succinyl-CoA. 2-Oxoglutarate + CoA + NAD+ <=> Succinyl-CoA + CO2 + NADH + H+ (R08549, EC 1.2.1.105). Catalysed by dihydrolipoyl dehydrogenase: BIU88_04405.
- L-Glutamate <=> 2-Oxoglutarate. 2 L-Glutamate + NADP+ <=> L-Glutamine + 2-Oxoglutarate + NADPH + H+ (R00114, EC 1.4.1.13). Catalysed by glutamate synthase (NADPH) large chain: BIU88_09750; glutamate synthase (NADPH) small chain: BIU88_09030, BIU88_09745.
- L-Glutamate <=> L-Glutamyl 5-phosphate. ATP + L-Glutamate <=> ADP + L-Glutamyl 5-phosphate (R00239, EC 2.7.2.11). Catalysed by glutamate 5-kinase: BIU88_03410.
- L-Glutamate <=> N-Acetyl-L-glutamate. Acetyl-CoA + L-Glutamate <=> CoA + N-Acetyl-L-glutamate (R00259, EC 2.3.1.1). Catalysed by amino-acid N-acetyltransferase: BIU88_12695; glutamate N-acetyltransferase / amino-acid N-acetyltransferase: BIU88_05460.
- N-Acetyl-L-glutamate <=> N-Acetyl-L-glutamate 5-phosphate. ATP + N-Acetyl-L-glutamate <=> ADP + N-Acetyl-L-glutamate 5-phosphate (R02649, EC 2.7.2.8). Catalysed by acetylglutamate kinase: BIU88_05455.
- Uroporphyrinogen I <=> Coproporphyrinogen I. Uroporphyrinogen I <=> Coproporphyrinogen I + 4 CO2 (R04972, EC 4.1.1.37). Catalysed by uroporphyrinogen decarboxylase: BIU88_10925.
- Protoporphyrin <=> Magnesium protoporphyrin. ATP + Protoporphyrin + Magnesium cation + H2O <=> ADP + Orthophosphate + Magnesium protoporphyrin + 2 H+ (R03877, EC 6.6.1.1). Catalysed by magnesium chelatase subunit H: BIU88_04420, BIU88_10585, BIU88_10595; magnesium chelatase subunit D: BIU88_04415; magnesium chelatase subunit I: BIU88_04410, BIU88_09335.
- Magnesium protoporphyrin <=> Magnesium protoporphyrin monomethyl ester. S-Adenosyl-L-methionine + Magnesium protoporphyrin <=> S-Adenosyl-L-homocysteine + Magnesium protoporphyrin monomethyl ester (R04237, EC 2.1.1.11). Catalysed by magnesium-protoporphyrin O-methyltransferase: BIU88_10600.
- 13(1)-Oxo-magnesium-protoporphyrin IX 13-monomethyl ester <=> Divinylprotochlorophyllide. 13(1)-Oxo-magnesium-protoporphyrin IX 13-monomethyl ester + S-Adenosyl-L-methionine <=> Divinylprotochlorophyllide + 5'-Deoxyadenosine + L-Methionine (R06270, EC 1.21.98.3). Catalysed by anaerobic magnesium-protoporphyrin IX monomethyl ester cyclase: BIU88_10605.
- 13(1)-Hydroxy-magnesium-protoporphyrin IX 13-monomethyl ester <=> 13(1)-Oxo-magnesium-protoporphyrin IX 13-monomethyl ester. 13(1)-Hydroxy-magnesium-protoporphyrin IX 13-monomethyl ester + S-Adenosyl-L-methionine <=> 13(1)-Oxo-magnesium-protoporphyrin IX 13-monomethyl ester + 5'-Deoxyadenosine + L-Methionine (R06269, EC 1.21.98.3). Catalysed by anaerobic magnesium-protoporphyrin IX monomethyl ester cyclase: BIU88_10605.
- Magnesium protoporphyrin monomethyl ester <=> 13(1)-Hydroxy-magnesium-protoporphyrin IX 13-monomethyl ester. Magnesium protoporphyrin monomethyl ester + S-Adenosyl-L-methionine + H2O <=> 13(1)-Hydroxy-magnesium-protoporphyrin IX 13-monomethyl ester + 5'-Deoxyadenosine + L-Methionine (R06268, EC 1.21.98.3). Catalysed by anaerobic magnesium-protoporphyrin IX monomethyl ester cyclase: BIU88_10605.
- 3-Phospho-D-glycerate <=> 3-Phospho-D-glyceroyl phosphate. ATP + 3-Phospho-D-glycerate <=> ADP + 3-Phospho-D-glyceroyl phosphate (R01512, EC 2.7.2.3). Catalysed by phosphoglycerate kinase: BIU88_12640.
- L-Serine <=> O-Phospho-L-serine. O-Phospho-L-serine + H2O <=> L-Serine + Orthophosphate (R00582, EC 3.1.3.3). Catalysed by phosphoserine phosphatase: BIU88_00645.
- L-Serine <=> L-Cysteine. L-Serine + Hydrogen sulfide <=> L-Cysteine + H2O (R00891, EC 4.2.1.22). Catalysed by cystathionine beta-synthase: BIU88_10440.
- L-Serine <=> L-Cystathionine. L-Serine + L-Homocysteine <=> L-Cystathionine + H2O (R01290, EC 4.2.1.22). Catalysed by cystathionine beta-synthase: BIU88_10440.
- L-Homocysteine <=> L-Methionine. 5-Methyltetrahydrofolate + L-Homocysteine <=> Tetrahydrofolate + L-Methionine (R00946, EC 2.1.1.13). Catalysed by 5-methyltetrahydrofolate--homocysteine methyltransferase: BIU88_10095.
- 2-(2'-Methylthio)ethylmalic acid <=> 3-(2'-Methylthio)ethylmalic acid (R08620, EC 4.2.1.170). Catalysed by 3-isopropylmalate/(R)-2-methylmalate dehydratase large subunit: BIU88_07930.
- 2-Oxo-5-methylthiopentanoic acid <=> Homomethionine. 2-Oxo-5-methylthiopentanoic acid + L-Amino acid <=> Homomethionine + 2-Oxo acid (R08622, EC 2.6.1.-). Catalysed by branched-chain amino acid aminotransferase: BIU88_02670.
- 2-Phospho-D-glycerate <=> Phosphoenolpyruvate. 2-Phospho-D-glycerate <=> Phosphoenolpyruvate + H2O (R00658, EC 4.2.1.11). Catalysed by enolase 1/2/3: BIU88_00320.
- 2-Phospho-D-glycerate <=> 3-Phospho-D-glycerate (R01518, EC 5.4.2.11). Catalysed by 2,3-bisphosphoglycerate-dependent phosphoglycerate mutase: gpmA (BIU88_09755).
- Ammonia <=> L-Glutamine. L-Glutamine + H2O <=> L-Glutamate + Ammonia (R00256, EC 3.5.1.2, 6.3.5.5). Catalysed by carbamoyl-phosphate synthase large subunit: BIU88_02330, BIU88_02720; carbamoyl-phosphate synthase small subunit: BIU88_11410; phosphoribosylformylglycinamidine synthase subunit PurQ / glutaminase: BIU88_04115.
- L-Proline <=> (S)-1-Pyrroline-5-carboxylate. L-Proline + NAD+ <=> (S)-1-Pyrroline-5-carboxylate + NADH + H+ (R01248, EC 1.5.1.2). Catalysed by pyrroline-5-carboxylate reductase: BIU88_11475.
- L-Proline <=> (S)-1-Pyrroline-5-carboxylate. L-Proline + NADP+ <=> (S)-1-Pyrroline-5-carboxylate + NADPH + H+ (R01251, EC 1.5.1.2). Catalysed by pyrroline-5-carboxylate reductase: BIU88_11475.
- ATP + Glycerol <=> ADP + sn-Glycerol 3-phosphate (R00847, EC 2.7.1.30). Catalysed by glycerol kinase: BIU88_00725.
- Links D-Glyceraldehyde and D-Glycerate. D-Glyceraldehyde + NAD+ + H2O <=> D-Glycerate + NADH + H+ (R01752, EC 1.2.1.3). Catalysed by aldehyde dehydrogenase (NAD+): BIU88_10235.
- CDP-diacylglycerol <=> Phosphatidylserine. CDP-diacylglycerol + L-Serine <=> CMP + Phosphatidylserine (R01800, EC 2.7.8.8). Catalysed by CDP-diacylglycerol---serine O-phosphatidyltransferase: BIU88_04105.
- Phosphatidylserine <=> Phosphatidylethanolamine. Phosphatidylserine <=> Phosphatidylethanolamine + CO2 (R02055, EC 4.1.1.65). Catalysed by phosphatidylserine decarboxylase: BIU88_02615.
- Phosphatidate <=> CDP-diacylglycerol. CTP + Phosphatidate <=> Diphosphate + CDP-diacylglycerol (R01799, EC 2.7.7.41). Catalysed by phosphatidate cytidylyltransferase: BIU88_01030.
- Phosphatidate <=> 1-Acyl-sn-glycerol 3-phosphate. Phosphatidate + CoA <=> 1-Acyl-sn-glycerol 3-phosphate + Acyl-CoA (R02241, EC 2.3.1.51). Catalysed by 1-acyl-sn-glycerol-3-phosphate acyltransferase: BIU88_06590, BIU88_10910.
- ADP <=> ATP. ATP + NDP <=> ADP + Nucleoside triphosphate (R00331, EC 2.7.4.6). Catalysed by nucleoside-diphosphate kinase: BIU88_10755.
- L-Glutamate 5-semialdehyde <=> L-Glutamyl 5-phosphate. L-Glutamate 5-semialdehyde + Orthophosphate + NADP+ <=> L-Glutamyl 5-phosphate + NADPH + H+ (R03313, EC 1.2.1.41). Catalysed by glutamate-5-semialdehyde dehydrogenase: BIU88_03330.
- N-Acetyl-L-glutamate 5-semialdehyde <=> N-Acetyl-L-glutamate 5-phosphate. N-Acetyl-L-glutamate 5-semialdehyde + Orthophosphate + NADP+ <=> N-Acetyl-L-glutamate 5-phosphate + NADPH + H+ (R03443, EC 1.2.1.38). Catalysed by N-acetyl-gamma-glutamyl-phosphate reductase: BIU88_05465.
- sn-Glycerol 3-phosphate <=> Glycerone phosphate. sn-Glycerol 3-phosphate + NAD+ <=> Glycerone phosphate + NADH + H+ (R00842, EC 1.1.1.94). Catalysed by glycerol-3-phosphate dehydrogenase (NAD(P)+): BIU88_11555.
- sn-Glycerol 3-phosphate <=> Glycerone phosphate. sn-Glycerol 3-phosphate + NADP+ <=> Glycerone phosphate + NADPH + H+ (R00844, EC 1.1.1.94). Catalysed by glycerol-3-phosphate dehydrogenase (NAD(P)+): BIU88_11555.
- sn-Glycerol 3-phosphate <=> 1-Acyl-sn-glycerol 3-phosphate. Acyl phosphate + sn-Glycerol 3-phosphate <=> 1-Acyl-sn-glycerol 3-phosphate + Orthophosphate (R12241, EC 2.3.1.275). Catalysed by acyl phosphate:glycerol-3-phosphate acyltransferase: BIU88_11560.
- D-Ribulose 5-phosphate <=> D-Xylulose 5-phosphate (R01529, EC 5.1.3.1). Catalysed by ribulose-phosphate 3-epimerase: BIU88_02340.
- 2-Polyprenyl-6-methoxy-1,4-benzoquinone <=> 2-Polyprenyl-3-methyl-6-methoxy-1,4-benzoquinone. 2-Polyprenyl-6-methoxy-1,4-benzoquinone + S-Adenosyl-L-methionine <=> 2-Polyprenyl-3-methyl-6-methoxy-1,4-benzoquinone + S-Adenosyl-L-homocysteine (R08774). Catalysed by demethylmenaquinone methyltransferase / 2-methoxy-6-polyprenyl-1,4-benzoquinol methylase: BIU88_09085.
